Cardiolipin Biosynthesis CL(16:0/22:6(4Z,7Z,10Z,13Z,16Z,19Z)/18:2(9Z,12Z)/20:3(11Z,14Z,17Z)) (SMP0208192)

Organism: Homo sapiens
Category: Metabolic

Reactions among these elements:
1. Dihydroxyacetone phosphate + NADH => Glycerol 3-phosphate + NAD; catalyst: Glycerol-3-phosphate dehydrogenase [NAD(+)], cytoplasmic (GPD1)
2. LysoPA(16:0/0:0) + Docosahexaenoyl-CoA => PA(16:0/22:6(4Z,7Z,10Z,13Z,16Z,19Z)) + Coenzyme A; catalyst: 1-Acyl-sn-glycerol-3-phosphate acyltransferase epsilon (AGPAT5)
3. Cytidine triphosphate + PA(16:0/22:6(4Z,7Z,10Z,13Z,16Z,19Z)) => Pyrophosphate + CDP-DG(16:0/22:6(4Z,7Z,10Z,13Z,16Z,19Z)); catalyst: Phosphatidate cytidylyltransferase 2 (CDS2)
4. CDP-DG(16:0/22:6(4Z,7Z,10Z,13Z,16Z,19Z)) + Glycerol 3-phosphate => PGP(16:0/22:6(4Z,7Z,10Z,13Z,16Z,19Z)) + Cytidine monophosphate; catalyst: CDP-diacylglycerol--glycerol-3-phosphate 3-phosphatidyltransferase, mitochondrial (PGS1)

Proteins:
Glycerol-3-phosphate dehydrogenase [NAD(+)], cytoplasmic (GPD1, P21695); 1-Acyl-sn-glycerol-3-phosphate acyltransferase epsilon (AGPAT5, Q9NUQ2); Phosphatidate cytidylyltransferase 2 (CDS2, O95674); CDP-diacylglycerol--glycerol-3-phosphate 3-phosphatidyltransferase, mitochondrial (PGS1, Q32NB8); Phosphatidylglycerophosphatase and protein-tyrosine phosphatase 1 (PTPMT1, Q8WUK0); Cardiolipin synthase (CRLS1, Q9UJA2); Glycerol-3-phosphate acyltransferase

Genes in the diagram:
GPAM

Metabolites:
CDP-DG(16:0/22:6(4Z,7Z,10Z,13Z,16Z,19Z)); Coenzyme A; Cytidine monophosphate; Cytidine triphosphate; Dihydroxyacetone phosphate; Docosahexaenoyl-CoA; Glycerol 3-phosphate; Hydrogen Ion; LysoPA(16:0/0:0); NAD; NADH; PA(16:0/22:6(4Z,7Z,10Z,13Z,16Z,19Z)); PG(16:0/16:0); PGP(16:0/22:6(4Z,7Z,10Z,13Z,16Z,19Z)); Phosphate; Pyrophosphate; Water

Summary:
Cardiolipin (CL) is an important component of the inner mitochondrial membrane where it constitutes about 20% of the total lipid composition. It is essential for the optimal function of numerous enzymes that are involved in mitochondrial energy metabolism (Wikipedia). Cardiolipin biosynthesis occurs mainly in the mitochondria, but there also exists an alternative synthesis route for CDP-diacylglycerol that takes place in the endoplasmic reticulum. This second route may supplement this pathway. All membrane-localized enzymes are coloured dark green in the image. First, dihydroxyacetone phosphate (or glycerone phosphate) from glycolysis is used by the cytosolic enzyme glycerol-3-phosphate dehydrogenase [NAD(+)] to synthesize sn-glycerol 3-phosphate. Second, the mitochondrial outer membrane enzyme glycerol-3-phosphate acyltransferase esterifies an acyl-group to the sn-1 position of sn-glycerol 3-phosphate to form 1-acyl-sn-glycerol 3-phosphate (lysophosphatidic acid or LPA). Third, the enzyme 1-acyl-sn-glycerol-3-phosphate acyltransferase converts LPA into phosphatidic acid (PA or 1,2-diacyl-sn-glycerol 3-phosphate) by esterifying an acyl-group to the sn-2 position of the glycerol backbone. PA is then transferred to the inner mitochondrial membrane to continue cardiolipin synthesis. Fourth, magnesium-dependent phosphatidate cytidylyltransferase catalyzes the conversion of PA into CDP-diacylglycerol. Fifth, CDP-diacylglycerol--glycerol-3-phosphate 3-phosphatidyltransferase synthesizes phosphatidylglycerophosphate (PGP). Sixth, phosphatidylglycerophosphatase and protein-tyrosine phosphatase dephosphorylates PGP to form phosphatidylglycerol (PG). Last, cardiolipin synthase catalyzes the synthesis of cardiolipin by transferring a phosphatidyl group from a second CDP-diacylglycerol to PG. It requires a divalent metal cation cofactor.

References:
PMID 16678169, PMID 21173190, PMID 22409430, PMID 18238778, PMID 16460752, PMID 24549054, PMID 7772607, PMID 14702039, PMID 17974005